AGORA2 Salmonella enterica subsp enterica serovar Pomona str ATCC 10729: Pyruvate metabolism
Organism: Salmonella enterica subsp enterica serovar Pomona str ATCC 10729
32 reactions and 59 genes.

1. S-(2-Hydroxyacyl)glutathione hydrolase (2HAGH)
   H2O + S-(2-Hydroxyacyl)glutathione <=> 2-Hydroxy carboxylate + Reduced glutathione  (cytosol)
   Genes: WP_000286131.1

2. Lactoylglutathione Lyase (LGTHL), EC 4.4.1.5
   Reduced glutathione + methylglyoxal => (R)-S-lactoylglutathionate(1-)  (cytosol)
   Genes: WP_001237791.1 or SEEPO729_RS11950

3. Hydroxyacylglutathione Hydrolase (GLYOX), EC 3.1.2.6
   H2O + (R)-S-lactoylglutathionate(1-) => Reduced glutathione + H+ + D-lactate  (cytosol)
   Genes: (WP_001052773.1 or SEEPO729_RS17570) or WP_000286131.1

4. D-Lactate dehydrogenase irreversible (D_LACD), EC 1.1.2.4, 1.1.2.5
   2 Ferricytochrome c + D-lactate => 2 Ferrocytochrome C + 2 H+ + Pyruvate  (cytosol)
   Genes: WP_000095234.1 or SEEPO729_RS10785 or SEEPO729_RS07930

5. acetylenedicarboxylate carboxy-lyase (pyruvate-forming) (ACTLDCCL)
   Acetylenedicarboxylate + H2O + H+ <=> CO2 + Pyruvate  (cytosol)
   Genes: WP_001173259.1

6. D-Lactate Dehydrogenase (LDH_D), EC 1.1.1.28
   D-lactate + NAD+ <=> H+ + NADH + Pyruvate  (cytosol)
   Genes: (SEEPO729_RS07930 or WP_000095234.1 or SEEPO729_RS10785) or (WP_000095234.1 or SEEPO729_RS10785 or SEEPO729_RS07930)

7. pyruvate formate lyase (PFL), EC 2.3.1.54
   CoA + Pyruvate => Acetyl-CoA + Formate  (cytosol)
   Genes: (SEEPO729_RS14075 or SEEPO729_RS14510 or SEEPO729_RS02950) or (SEEPO729_RS14090 or SEEPO729_RS14505)

8. acetaldehyde dehydrogenase (acetylating) (ACALD), EC 1.2.1.10
   Acetaldehyde + CoA + NAD+ <=> Acetyl-CoA + H+ + NADH  (cytosol)
   Genes: SEEPO729_RS06465 or SEEPO729_RS10160

9. Acetyl-CoA:carbon-dioxide ligase (ADP-forming) (ACCOACL), EC 6.4.1.2
   Acetyl-CoA + Carboxybiotin-carboxyl-carrier protein => Holocarboxylase (biotin covalent bound to Lys residue of apoC) + Malonyl-CoA  (cytosol)
   Genes: SEEPO729_RS17715 and SEEPO729_RS06960

10. Pyruvate-flavodoxin oxidoreductase (EC 1.2.7.-) (POR4), EC 1.2.7.1
   Acetyl-CoA + CO2 + Reduced ferredoxin <=> CoA + Oxidized ferredoxin + H+ + Pyruvate  (cytosol)
   Genes: SEEPO729_RS10765

11. pyruvate oxidase (POX), EC 1.2.2.2
   H2O + Pyruvate + Ubiquinone-8 => Acetate + CO2 + Ubiquinol-8  (cytosol)
   Genes: SEEPO729_RS14260

12. acetate kinase (ACKr), EC 2.7.2.1
   Acetate + ATP <=> Acetyl phosphate + ADP  (cytosol)
   Genes: (SEEPO729_RS02945 or SEEPO729_RS07115 or WP_000095689.1) or (SEEPO729_RS02945 or WP_000120642.1 or WP_001001855.1)

13. acylphosphatase (2) (ACYP_2), EC 3.6.1.7
   Acetyl phosphate + H2O => Acetate + H+ + phosphate  (cytosol)
   Genes: SEEPO729_RS13775

14. Pyrophosphate:acetate phosphotransferase (PPIACPT)
   Acetate + Diphosphate => Acetyl phosphate + phosphate  (cytosol)
   Genes: SEEPO729_RS19660 or WP_000428751.1

15. phosphotransacetylase (PTAr), EC 2.3.1.8
   Acetyl-CoA + phosphate <=> Acetyl phosphate + CoA  (cytosol)
   Genes: WP_000086690.1 or SEEPO729_RS07110 or WP_000582940.1

16. pyruvate decarboxylase (PYRDC), EC 4.1.1.1
   H+ + Pyruvate => Acetaldehyde + CO2  (cytosol)
   Genes: SEEPO729_RS06755 or SEEPO729_RS06755

17. D-lactate dehydrogenase (LDH_D2), EC 1.1.2.4
   D-lactate + Ubiquinone-8 => Pyruvate + Ubiquinol-8  (cytosol)
   Genes: SEEPO729_RS07930 or SEEPO729_RS10785 or WP_000095234.1

18. aldehyde dehydrogenase (aminoacetaldehyde, nad[c]) (AACGLYDH), EC 1.2.1.3
   Aminoacetaldehyde + H2O + NAD+ <=> Glycine + 2 H+ + NADH  (cytosol)
   Genes: SEEPO729_RS03585 or WP_000183988.1 or WP_000153505.1

19. (R)-Acetoin racemase (ACTNR)
   (R)-Acetoin <=> (S)-Acetoin  (cytosol)
   Genes: SEEPO729_RS01705 or SEEPO729_RS21595 or WP_000816283.1

20. (S)-alpha-hydroxyglutarate dehydrogenase (AHGDH)
   NAD+ + (S)-2-Hydroxyglutarate <=> 2-Oxoglutarate + H+ + NADH  (cytosol)
   Genes: WP_001151627.1

21. 2-Oxogluterate synthase (AKGS), EC 1.2.4.2, 1.8.1.4, 2.3.1.61
   CO2 + NADH + Succinyl-CoA => 2-Oxoglutarate + CoA + NAD+  (cytosol)
   Genes: (SEEPO729_RS15215 or WP_001181494.1) or SEEPO729_RS15210

22. alcohol dehydrogenase (glycerol) (ALCD19), EC 1.1.1.1
   D-Glyceraldehyde + H+ + NADH <=> Glycerol + NAD+  (cytosol)
   Genes: SEEPO729_RS11205 or SEEPO729_RS19545 or WP_000864934.1 or SEEPO729_RS10160

23. 2-Hydroxyethylenedicarboxylate hydro-lyase (HEDCHL)
   enol-Oxaloacetate <=> Acetylenedicarboxylate + H2O  (cytosol)
   Genes: WP_001173259.1

24. Lactaldehyde Dehydrogenase (LCADi), EC 1.2.1.22
   H2O + (S)-lactaldehyde + NAD+ => 2 H+ + L-lactate + NADH  (cytosol)
   Genes: SEEPO729_RS00785 or SEEPO729_RS21780

25. S lactate acetaldehyde lyase formate forming (LACL)
   L-lactate => Acetaldehyde + Formate  (cytosol)
   Genes: SEEPO729_RS19100 or WP_001127752.1

26. L-Lactate dehydrogenase, irreversible (L_LACD)
   2 Ferricytochrome c + L-lactate => 2 Ferrocytochrome C + 2 H+ + Pyruvate  (cytosol)
   Genes: SEEPO729_RS00710

27. L-Lactate dehydrogenase (ubiquinone) (L_LACD2), EC 1.1.2.3
   L-lactate + Ubiquinone-8 => Pyruvate + Ubiquinol-8  (cytosol)
   Genes: SEEPO729_RS00710

28. L-Lactate dehydrogenase (menaquinone) (L_LACD3), EC 1.1.2.3
   L-lactate + Menaquinone 8 => Menaquinol 8 + Pyruvate  (cytosol)
   Genes: SEEPO729_RS00710

29. Lactaldehyde reductase (glycolaldehyde) (LCAR2)
   glycolaldehyde + H+ + NADH <=> 1,2-Ethanediol + NAD+  (cytosol)
   Genes: WP_000009247.1 or WP_000013562.1 or SEEPO729_RS04440

30. Malic Enzyme (NADP) (ME2), EC 1.1.1.40
   L-malate + NADP+ => CO2 + NADPH + Pyruvate  (cytosol)
   Genes: WP_000344299.1 or SEEPO729_RS06425

31. Methylglyoxal Synthase (MGSA), EC 4.2.3.3
   Dihydroxyacetone phosphate => methylglyoxal + phosphate  (cytosol)
   Genes: WP_000424187.1 or SEEPO729_RS13810

32. phosphoenolpyruvate carboxylase (PPC), EC 4.1.1.31
   CO2 + H2O + Phosphoenolpyruvate => H+ + Oxaloacetate + phosphate  (cytosol)
   Genes: SEEPO729_RS21435 or WP_001005549.1

Genes: WP_000286131.1, SEEPO729_RS03585, WP_000183988.1, WP_000153505.1, SEEPO729_RS06465, SEEPO729_RS10160, SEEPO729_RS17715, SEEPO729_RS06960, SEEPO729_RS02945, SEEPO729_RS07115, WP_000095689.1, WP_000120642.1, WP_001001855.1, WP_001173259.1, SEEPO729_RS01705, SEEPO729_RS21595, WP_000816283.1, SEEPO729_RS13775, WP_001151627.1, SEEPO729_RS15215, WP_001181494.1, SEEPO729_RS15210, SEEPO729_RS11205, SEEPO729_RS19545, WP_000864934.1, WP_000095234.1, SEEPO729_RS10785, SEEPO729_RS07930, WP_001052773.1, SEEPO729_RS17570, SEEPO729_RS19100, WP_001127752.1, SEEPO729_RS00785, SEEPO729_RS21780, WP_000009247.1, WP_000013562.1, SEEPO729_RS04440, WP_001237791.1, SEEPO729_RS11950, SEEPO729_RS00710, WP_000344299.1, SEEPO729_RS06425, WP_000424187.1, SEEPO729_RS13810, SEEPO729_RS14075, SEEPO729_RS14510, SEEPO729_RS02950, SEEPO729_RS14090, SEEPO729_RS14505, SEEPO729_RS10765, SEEPO729_RS14260, SEEPO729_RS21435, WP_001005549.1, SEEPO729_RS19660, WP_000428751.1, WP_000086690.1, SEEPO729_RS07110, WP_000582940.1, SEEPO729_RS06755